One subsystem of Model Exported from COBRA Toolbox (emilpaulitz/PCM), a genome-scale metabolic model of an organism or community that the file does not name: 39 reactions and 17 genes.

1. N6-(1,2-dicarboxyethyl)AMP AMP-lyase (fumarate-forming), EC 4.3.2.2
   adenylo-succinate + 1.83548 prot_G00081 => Adenosine 5-monophosphate + Fumarate  (chloroplast)
   Genes: ATBla_1_1G41400

2. 2-(Nomega-L-arginino)succinate arginine-lyase (fumarate-forming) (reversible), EC 4.3.2.1
   L-Arginine + 2 H+, proton + Fumarate + 0.00457452 prot_G01464 => N-(L-Arginino)succinate  (chloroplast)
   Genes: ATBla_1_5G19280

3. 2-(Nomega-L-arginino)succinate arginine-lyase (fumarate-forming), EC 4.3.2.1
   N-(L-Arginino)succinate + 0.00457452 prot_G01464 => L-Arginine + 2 H+, proton + Fumarate  (chloroplast)
   Genes: ATBla_1_5G19280

4. L-glutamate:NAD+ oxidoreductase (transaminating), EC 1.4.1.14
   NADH + alpha-Ketoglutarate, 2-Oxoglutarate + Glutamine + H+, proton + 0.801508 prot_G01282 => 2 Glutamate + NAD+  (chloroplast)
   Genes: ATBla_1_5G52220

5. L-glutamate:NAD+ oxidoreductase (deaminating), EC 1.4.1.14, 1.4.1.2, 1.4.1.3
   H2O, water + Glutamate + NAD+ + 0.414779 prot_Q9LV03 => NADH + alpha-Ketoglutarate, 2-Oxoglutarate + H+, proton + Ammonia  (chloroplast)
   Genes: At5g53460
   Note: Imported from aragem model, gpr from Uniprot

6. L-glutamate:NADP+ oxidoreductase (transaminating), EC 1.4.1.13
   NADPH + alpha-Ketoglutarate, 2-Oxoglutarate + Glutamine + H+, proton + 1.33903 prot_G01282 => NADP+ + 2 Glutamate  (chloroplast)
   Genes: ATBla_1_5G52220

7. L-glutamate:NADP+ oxidoreductase (deaminating), EC 1.4.1.13, 1.4.1.3, 1.4.1.4
   H2O, water + NADP+ + Glutamate + 0.44804 prot_standard => NADPH + alpha-Ketoglutarate, 2-Oxoglutarate + H+, proton + Ammonia  (chloroplast)
   Note: Imported from aragem model, gpr from Uniprot

8. L-glutamate:NAD+ oxidoreductase (deaminating) (reversible), EC 1.4.1.14, 1.4.1.2, 1.4.1.3
   NADH + alpha-Ketoglutarate, 2-Oxoglutarate + H+, proton + Ammonia + 0.168154 prot_Q9LV03 => H2O, water + Glutamate + NAD+  (chloroplast)
   Genes: At5g53460
   Note: Imported from aragem model, gpr from Uniprot

9. carbon-dioxide:ammonia ligase (ADP-forming,carbamate-phosphorylating), EC 6.3.4.16
   H2O, water + 2 Adenosine 5-triphosphate + CO2, carbon dioxide + Ammonia + 6.30003 prot_Q42601 => 2 Adenosine 5-diphosphate + Orthophosphate + 3 H+, proton + Carbamoyl phosphate  (chloroplast)
   Genes: At1g29900
   Note: Imported from aragem model, gpr from Uniprot

10. L-glutamate:NADP+ oxidoreductase (deaminating) (reversible), EC 1.4.1.13, 1.4.1.3, 1.4.1.4
   NADPH + alpha-Ketoglutarate, 2-Oxoglutarate + H+, proton + Ammonia + 0.44804 prot_standard => H2O, water + NADP+ + Glutamate  (chloroplast)
   Note: Imported from aragem model, gpr from Uniprot

11. L-glutamine amidohydrolase, EC 1.4.7.1, 2.6.1.85, 6.3.4.2, 6.3.5.5
   H2O, water + Glutamine + 2.9523 prot_G00474 => Glutamate + Ammonia  (chloroplast)
   Genes: ATBla_1_2G28310

12. L-glutamate 1-carboxy-lyase (4-aminobutanoate-forming), EC 4.1.1.15
   Glutamate + H+, proton + 0.44804 prot_standard => 4-Aminobutanoate + CO2, carbon dioxide  (chloroplast)
   Note: Evidence and GPR from Uniprot or BRENDA

13. 4-aminobutanoate:2-oxoglutarate aminotransferase, EC 2.6.1.19
   alpha-Ketoglutarate, 2-Oxoglutarate + H+, proton + 4-Aminobutanoate + 0.44804 prot_standard => Glutamate + Succinate semialdehyde  (chloroplast)
   Note: Evidence and GPR from Uniprot or BRENDA

14. L-Aspartate:2-oxoglutarate aminotransferase (reversible), EC 2.6.1.1
   Glutamate + Oxaloacetate + 0.0205236 prot_G00554 => alpha-Ketoglutarate, 2-Oxoglutarate + Aspartate  (chloroplast)
   Genes: ATBla_1_2G22170

15. L-Aspartate:2-oxoglutarate aminotransferase, EC 2.6.1.1
   alpha-Ketoglutarate, 2-Oxoglutarate + Aspartate + 0.0205236 prot_G00554 => Glutamate + Oxaloacetate  (chloroplast)
   Genes: ATBla_1_2G22170

16. L-Aspartate:2-oxoglutarate aminotransferase (reversible), EC 2.6.1.1
   Glutamate + Oxaloacetate + 0.0206248 prot_G01176 => alpha-Ketoglutarate, 2-Oxoglutarate + Aspartate  (chloroplast)
   Genes: ATBla_1_4G38830

17. L-Aspartate:2-oxoglutarate aminotransferase, EC 2.6.1.1
   alpha-Ketoglutarate, 2-Oxoglutarate + Aspartate + 0.0206248 prot_G01176 => Glutamate + Oxaloacetate  (chloroplast)
   Genes: ATBla_1_4G38830

18. 5-phosphoribosylamine:diphosphate phospho-alpha-D-ribosyltransferase (glutamate-amidating), EC 2.4.2.14
   Diphosphate, Pyrophosphate + Glutamate + 5-phospho-beta-D-ribosylaminium + 0.00689036 prot_G00526 => H2O, water + Glutamine + 5-Phosphoribosyl 1-pyrophosphate  (chloroplast)
   Genes: ATBla_1_2G16860

19. L-glutamine amidohydrolase, EC 1.4.7.1, 2.6.1.85, 6.3.4.2, 6.3.5.5
   H2O, water + Glutamine + 5.08203 prot_G00470 => Glutamate + Ammonia  (chloroplast)
   Genes: ATBla_1_2G40390

20. 5-phosphoribosylamine:diphosphate phospho-alpha-D-ribosyltransferase (glutamate-amidating), EC 2.4.2.14
   Diphosphate, Pyrophosphate + Glutamate + 5-phospho-beta-D-ribosylaminium + 0.00679554 prot_G01041 => H2O, water + Glutamine + 5-Phosphoribosyl 1-pyrophosphate  (chloroplast)
   Genes: ATBla_1_4G41720

21. L-glutamine amidohydrolase, EC 1.4.7.1, 2.6.1.85, 6.3.4.2, 6.3.5.5
   H2O, water + Glutamine + 5.05549 prot_G01511 => Glutamate + Ammonia  (chloroplast)
   Genes: ATBla_1_5G13020

22. 5-phosphoribosylamine:diphosphate phospho-alpha-D-ribosyltransferase (glutamate-amidating), EC 2.4.2.14
   Diphosphate, Pyrophosphate + Glutamate + 5-phospho-beta-D-ribosylaminium + 0.00623544 prot_G01122 => H2O, water + Glutamine + 5-Phosphoribosyl 1-pyrophosphate  (chloroplast)
   Genes: ATBla_1_4G45740

23. L-glutamine amidohydrolase, EC 1.4.7.1, 2.6.1.85, 6.3.4.2, 6.3.5.5
   H2O, water + Glutamine + 6.92661 prot_G01282 => Glutamate + Ammonia  (chloroplast)
   Genes: ATBla_1_5G52220

24. 4-aminobutanoate:2-oxoglutarate aminotransferase (reversible), EC 2.6.1.19
   Glutamate + Succinate semialdehyde + 0.44804 prot_standard => alpha-Ketoglutarate, 2-Oxoglutarate + H+, proton + 4-Aminobutanoate  (chloroplast)
   Note: Evidence and GPR from Uniprot or BRENDA

25. 2-oxoglutaramate amidohydrolase, EC 3.5.1.111, 3.5.1.3
   H2O, water + 2-Oxoglutaramate + 0.0577463 prot_Q8RUF8 => alpha-Ketoglutarate, 2-Oxoglutarate + H+, proton + Ammonia  (chloroplast)
   Genes: At5g12040
   Note: Imported from aragem model, gpr from Uniprot

26. 2-oxosuccinamate amidohydrolase, EC 3.5.1.3
   H2O, water + 2-Oxosuccinamate + 9.74155 prot_Q8RUF8 => Oxaloacetate + H+, proton + Ammonia  (chloroplast)
   Genes: At5g12040
   Note: Imported from aragem model, gpr from Uniprot

27. Asp aminotransferase, EC 2.6.1.12
   Oxaloacetate + L-Alanine + 0.0917267 prot_G00554 => Pyruvate + Aspartate  (chloroplast)
   Genes: ATBla_1_2G22170

28. Asp aminotransferase (reversible), EC 2.6.1.12
   Pyruvate + Aspartate + 0.16866 prot_G00554 => Oxaloacetate + L-Alanine  (chloroplast)
   Genes: ATBla_1_2G22170

29. Asp aminotransferase, EC 2.6.1.12
   Oxaloacetate + L-Alanine + 0.00607673 prot_G01176 => Pyruvate + Aspartate  (chloroplast)
   Genes: ATBla_1_4G38830

30. Asp aminotransferase (reversible), EC 2.6.1.12
   Pyruvate + Aspartate + 0.0139394 prot_G01176 => Oxaloacetate + L-Alanine  (chloroplast)
   Genes: ATBla_1_4G38830

31. L-Aspartic acid:oxygen oxidoreductase (deaminating), EC 1.4.3.16
   H2O, water + O2, oxygen + Aspartate + 1.56284 prot_G01342 => Hydrogen peroxide + Oxaloacetate + Ammonia  (chloroplast)
   Genes: ATBla_1_5G22680

32. L-aspartate:L-glutamine amido-ligase (AMP-forming), EC 6.3.5.4
   H2O, water + Adenosine 5-triphosphate + Aspartate + Glutamine + 0.44804 prot_standard => Adenosine 5-monophosphate + Diphosphate, Pyrophosphate + Glutamate + H+, proton + L-Asparagine  (chloroplast)

33. L-asparagine amidohydrolase, EC 3.5.1.1, 3.5.1.38, 3.5.5.4
   H2O, water + L-Asparagine + 0.44804 prot_standard => Aspartate + Ammonia  (chloroplast)
   Note: Evidence and GPR from Uniprot or BRENDA

34. L-Citrulline:L-aspartate ligase (AMP-forming), EC 6.3.4.5
   Adenosine 5-triphosphate + Aspartate + L-Citrulline + 0.723137 prot_G00962 => Adenosine 5-monophosphate + Diphosphate, Pyrophosphate + N-(L-Arginino)succinate  (chloroplast)
   Genes: ATBla_1_4G31680

35. succinate-semialdehyde:NAD+ oxidoreductase, EC 1.2.1.16, 1.2.1.24
   H2O, water + Succinate semialdehyde + NAD+ + 0.44804 prot_standard => NADH + Succinate + H+, proton  (chloroplast)
   Note: Evidence and GPR from Uniprot or BRENDA

36. 5-phosphoribosylamine:diphosphate phospho-alpha-D-ribosyltransferase (glutamate-amidating) (reversible), EC 2.4.2.14
   H2O, water + Glutamine + 5-Phosphoribosyl 1-pyrophosphate + 0.00689036 prot_G00526 => Diphosphate, Pyrophosphate + Glutamate + 5-phospho-beta-D-ribosylaminium  (chloroplast)
   Genes: ATBla_1_2G16860

37. 5-phosphoribosylamine:diphosphate phospho-alpha-D-ribosyltransferase (glutamate-amidating) (reversible), EC 2.4.2.14
   H2O, water + Glutamine + 5-Phosphoribosyl 1-pyrophosphate + 0.00679554 prot_G01041 => Diphosphate, Pyrophosphate + Glutamate + 5-phospho-beta-D-ribosylaminium  (chloroplast)
   Genes: ATBla_1_4G41720

38. 5-phosphoribosylamine:diphosphate phospho-alpha-D-ribosyltransferase (glutamate-amidating) (reversible), EC 2.4.2.14
   H2O, water + Glutamine + 5-Phosphoribosyl 1-pyrophosphate + 0.00623544 prot_G01122 => Diphosphate, Pyrophosphate + Glutamate + 5-phospho-beta-D-ribosylaminium  (chloroplast)
   Genes: ATBla_1_4G45740

39. N6-(1,2-dicarboxyethyl)AMP AMP-lyase (fumarate-forming), EC 4.3.2.2
   adenylo-succinate + 1.85363 prot_G01068 => Adenosine 5-monophosphate + Fumarate  (chloroplast)
   Genes: ATBla_1_4G25630

Genes: ATBla_1_5G52220, At1g29900, At5g53460, ATBla_1_2G28310, ATBla_1_2G40390, ATBla_1_5G13020, At5g12040, ATBla_1_2G22170, ATBla_1_4G38830, ATBla_1_5G22680, ATBla_1_2G16860, ATBla_1_4G41720, ATBla_1_4G45740, ATBla_1_1G41400, ATBla_1_4G25630, ATBla_1_5G19280, ATBla_1_4G31680

Subsystem: Alanine, aspartate and glutamate metabolism